One subsystem of 8209 (SBRG/Pseudomonas_putida_GEMs), a genome-scale metabolic model of an organism or community that the file does not name: 4 reactions and 5 genes.
The model file names no subsystems; reactions are grouped by the subsystem or pathway that their identifiers have in BiGG, VMH, KEGG or MetaCyc, so a group may be only a fragment of its pathway.

1. Valine dehydrogenase, EC 1.4.1.9
   H2O + L-Isoleucine + NAD+ ⇌ (S)-3-Methyl-2-oxopentanoate + H+ + NADH + Ammonium  (cytosol)
   Genes: PP_4617

2. Histidinol phosphate transaminase, EC 2.6.1.9
   L-Glutamate + 3-(Imidazol-4-yl)-2-oxopropyl phosphate → 2-Oxoglutarate + L-Histidinol phosphate  (cytosol)
   Genes: 31800_01756 or 12633_00997

3. Tetrahydrodipicolinate acetyltransferase, EC 2.3.1.-, 2.3.1.89
   Acetyl-CoA + H2O + 2,3,4,5-Tetrahydrodipicolinate → N Acetyl L 2 amino 6 oxopimelate + CoA  (cytosol)
   Genes: 12633_01081

4. 3 hydroxyisobutyrate dehydrogenase
   3-Hydroxy-2-methylpropanoate + NAD+ → 2-Methyl-3-oxopropanoate + H+ + NADH  (cytosol)
   Genes: 12633_04695

Genes: PP_4617, 31800_01756, 12633_00997, 12633_01081, 12633_04695

Subsystem: Amino acids and related molecules